One subsystem of The Consensus Genome-Scale Metabolic Model of Yeast (SystemsBioinformatics/pub-data), a genome-scale metabolic model of Saccharomyces cerevisiae S288C: 572 reactions and 41 genes (part 3 of 5).

227. MLCL (1-18:1, 2-16:1, 4-18:1):PC (1-16:1, 2-16:1) acyltransferase, mitochondrial membrane, EC 2.3.1.23
   monolysocardiolipin (1-18:1, 2-16:1, 4-18:1) + phosphatidylcholine (1-16:1, 2-16:1) <=> cardiolipin (1-18:1, 2-16:1, 3-16:1, 4-18:1) + 1-acylglycerophosphocholine (16:1)  (mitochondrial membrane)
   Genes: TAZ1

228. MLCL (1-18:1, 2-16:1, 4-18:1):PC (1-16:1, 2-18:1) acyltransferase, mitochondrial membrane, EC 2.3.1.23
   monolysocardiolipin (1-18:1, 2-16:1, 4-18:1) + phosphatidylcholine (1-16:1, 2-18:1) <=> 1-acylglycerophosphocholine (16:1) + cardiolipin (1-18:1, 2-16:1, 3-18:1, 4-18:1)  (mitochondrial membrane)
   Genes: TAZ1

229. MLCL (1-16:0, 2-18:1, 4-16:1):PC (1-16:1, 2-16:1) acyltransferase, mitochondrial membrane, EC 2.3.1.23
   monolysocardiolipin (1-16:0, 2-18:1, 4-16:1) + phosphatidylcholine (1-16:1, 2-16:1) <=> cardiolipin (1-16:0, 2-18:1, 3-16:1, 4-16:1) + 1-acylglycerophosphocholine (16:1)  (mitochondrial membrane)
   Genes: TAZ1

230. MLCL (1-16:0, 2-18:1, 4-16:1):PC (1-16:1, 2-18:1) acyltransferase, mitochondrial membrane, EC 2.3.1.23
   monolysocardiolipin (1-16:0, 2-18:1, 4-16:1) + phosphatidylcholine (1-16:1, 2-18:1) <=> cardiolipin (1-16:0, 2-18:1, 3-18:1, 4-16:1) + 1-acylglycerophosphocholine (16:1)  (mitochondrial membrane)
   Genes: TAZ1

231. MLCL (1-16:0, 2-18:1, 4-18:1):PC (1-16:1, 2-16:1) acyltransferase, mitochondrial membrane, EC 2.3.1.23
   monolysocardiolipin (1-16:0, 2-18:1, 4-18:1) + phosphatidylcholine (1-16:1, 2-16:1) <=> cardiolipin (1-16:0, 2-18:1, 3-16:1, 4-18:1) + 1-acylglycerophosphocholine (16:1)  (mitochondrial membrane)
   Genes: TAZ1

232. MLCL (1-16:0, 2-18:1, 4-18:1):PC (1-16:1, 2-18:1) acyltransferase, mitochondrial membrane, EC 2.3.1.23
   monolysocardiolipin (1-16:0, 2-18:1, 4-18:1) + phosphatidylcholine (1-16:1, 2-18:1) <=> 1-acylglycerophosphocholine (16:1) + cardiolipin (1-16:0, 2-18:1, 3-18:1, 4-18:1)  (mitochondrial membrane)
   Genes: TAZ1

233. MLCL (1-16:1, 2-18:1, 4-16:1):PC (1-16:1, 2-16:1) acyltransferase, mitochondrial membrane, EC 2.3.1.23
   monolysocardiolipin (1-16:1, 2-18:1, 4-16:1) + phosphatidylcholine (1-16:1, 2-16:1) <=> cardiolipin (1-16:1, 2-18:1, 3-16:1, 4-16:1) + 1-acylglycerophosphocholine (16:1)  (mitochondrial membrane)
   Genes: TAZ1

234. MLCL (1-16:1, 2-18:1, 4-16:1):PC (1-16:1, 2-18:1) acyltransferase, mitochondrial membrane, EC 2.3.1.23
   monolysocardiolipin (1-16:1, 2-18:1, 4-16:1) + phosphatidylcholine (1-16:1, 2-18:1) <=> cardiolipin (1-16:1, 2-18:1, 3-18:1, 4-16:1) + 1-acylglycerophosphocholine (16:1)  (mitochondrial membrane)
   Genes: TAZ1

235. MLCL (1-16:1, 2-18:1, 4-18:1):PC (1-16:1, 2-16:1) acyltransferase, mitochondrial membrane, EC 2.3.1.23
   monolysocardiolipin (1-16:1, 2-18:1, 4-18:1) + phosphatidylcholine (1-16:1, 2-16:1) <=> cardiolipin (1-16:1, 2-18:1, 3-16:1, 4-18:1) + 1-acylglycerophosphocholine (16:1)  (mitochondrial membrane)
   Genes: TAZ1

236. MLCL (2-18:1, 3-16:1, 4-18:1):PC (1-18:0, 2-16:1) acyltransferase, mitochondrial membrane, EC 2.3.1.23
   monolysocardiolipin (2-18:1, 3-16:1, 4-18:1) + phosphatidylcholine (1-18:0, 2-16:1) <=> cardiolipin (1-16:1, 2-18:1, 3-16:1, 4-18:1) + 1-acylglycerophosphocholine (18:0)  (mitochondrial membrane)
   Genes: TAZ1

237. MLCL (2-16:1, 3-16:0, 4-16:1):PC (1-18:0, 2-16:1) acyltransferase, mitochondrial membrane, EC 2.3.1.23
   monolysocardiolipin (2-16:1, 3-16:0, 4-16:1) + phosphatidylcholine (1-18:0, 2-16:1) <=> cardiolipin (1-16:1, 2-16:1, 3-16:0, 4-16:1) + 1-acylglycerophosphocholine (18:0)  (mitochondrial membrane)
   Genes: TAZ1

238. MLCL (2-16:1, 3-16:0, 4-16:1):PC (1-18:0, 2-18:1) acyltransferase, mitochondrial membrane, EC 2.3.1.23
   monolysocardiolipin (2-16:1, 3-16:0, 4-16:1) + phosphatidylcholine (1-18:0, 2-18:1) <=> cardiolipin (1-18:1, 2-16:1, 3-16:0, 4-16:1) + 1-acylglycerophosphocholine (18:0)  (mitochondrial membrane)
   Genes: TAZ1

239. MLCL (2-16:1, 3-16:1, 4-16:1):PC (1-18:0, 2-16:1) acyltransferase, mitochondrial membrane, EC 2.3.1.23
   monolysocardiolipin (2-16:1, 3-16:1, 4-16:1) + phosphatidylcholine (1-18:0, 2-16:1) <=> cardiolipin (1-16:1, 2-16:1, 3-16:1, 4-16:1) + 1-acylglycerophosphocholine (18:0)  (mitochondrial membrane)
   Genes: TAZ1

240. MLCL (2-16:1, 3-16:1, 4-16:1):PC (1-18:0, 2-18:1) acyltransferase, mitochondrial membrane, EC 2.3.1.23
   monolysocardiolipin (2-16:1, 3-16:1, 4-16:1) + phosphatidylcholine (1-18:0, 2-18:1) <=> cardiolipin (1-18:1, 2-16:1, 3-16:1, 4-16:1) + 1-acylglycerophosphocholine (18:0)  (mitochondrial membrane)
   Genes: TAZ1

241. MLCL (2-16:1, 3-18:0, 4-16:1):PC (1-18:0, 2-16:1) acyltransferase, mitochondrial membrane, EC 2.3.1.23
   monolysocardiolipin (2-16:1, 3-18:0, 4-16:1) + phosphatidylcholine (1-18:0, 2-16:1) <=> cardiolipin (1-16:1, 2-16:1, 3-18:0, 4-16:1) + 1-acylglycerophosphocholine (18:0)  (mitochondrial membrane)
   Genes: TAZ1

242. MLCL (2-16:1, 3-18:0, 4-16:1):PC (1-18:0, 2-18:1) acyltransferase, mitochondrial membrane, EC 2.3.1.23
   monolysocardiolipin (2-16:1, 3-18:0, 4-16:1) + phosphatidylcholine (1-18:0, 2-18:1) <=> cardiolipin (1-18:1, 2-16:1, 3-18:0, 4-16:1) + 1-acylglycerophosphocholine (18:0)  (mitochondrial membrane)
   Genes: TAZ1

243. MLCL (2-16:1, 3-18:1, 4-16:1):PC (1-18:0, 2-16:1) acyltransferase, mitochondrial membrane, EC 2.3.1.23
   monolysocardiolipin (2-16:1, 3-18:1, 4-16:1) + phosphatidylcholine (1-18:0, 2-16:1) <=> cardiolipin (1-16:1, 2-16:1, 3-18:1, 4-16:1) + 1-acylglycerophosphocholine (18:0)  (mitochondrial membrane)
   Genes: TAZ1

244. MLCL (2-16:1, 3-18:1, 4-16:1):PC (1-18:0, 2-18:1) acyltransferase, mitochondrial membrane, EC 2.3.1.23
   monolysocardiolipin (2-16:1, 3-18:1, 4-16:1) + phosphatidylcholine (1-18:0, 2-18:1) <=> cardiolipin (1-18:1, 2-16:1, 3-18:1, 4-16:1) + 1-acylglycerophosphocholine (18:0)  (mitochondrial membrane)
   Genes: TAZ1

245. MLCL (2-16:1, 3-16:0, 4-18:1):PC (1-18:0, 2-16:1) acyltransferase, mitochondrial membrane, EC 2.3.1.23
   monolysocardiolipin (2-16:1, 3-16:0, 4-18:1) + phosphatidylcholine (1-18:0, 2-16:1) <=> cardiolipin (1-16:1, 2-16:1, 3-16:0, 4-18:1) + 1-acylglycerophosphocholine (18:0)  (mitochondrial membrane)
   Genes: TAZ1

246. MLCL (2-16:1, 3-16:0, 4-18:1):PC (1-18:0, 2-18:1) acyltransferase, mitochondrial membrane, EC 2.3.1.23
   monolysocardiolipin (2-16:1, 3-16:0, 4-18:1) + phosphatidylcholine (1-18:0, 2-18:1) <=> cardiolipin (1-18:1, 2-16:1, 3-16:0, 4-18:1) + 1-acylglycerophosphocholine (18:0)  (mitochondrial membrane)
   Genes: TAZ1

247. MLCL (2-16:1, 3-16:1, 4-18:1):PC (1-18:0, 2-16:1) acyltransferase, mitochondrial membrane, EC 2.3.1.23
   monolysocardiolipin (2-16:1, 3-16:1, 4-18:1) + phosphatidylcholine (1-18:0, 2-16:1) <=> cardiolipin (1-16:1, 2-16:1, 3-16:1, 4-18:1) + 1-acylglycerophosphocholine (18:0)  (mitochondrial membrane)
   Genes: TAZ1

248. MLCL (2-16:1, 3-16:1, 4-18:1):PC (1-18:0, 2-18:1) acyltransferase, mitochondrial membrane, EC 2.3.1.23
   monolysocardiolipin (2-16:1, 3-16:1, 4-18:1) + phosphatidylcholine (1-18:0, 2-18:1) <=> cardiolipin (1-18:1, 2-16:1, 3-16:1, 4-18:1) + 1-acylglycerophosphocholine (18:0)  (mitochondrial membrane)
   Genes: TAZ1

249. MLCL (2-18:1, 3-16:0, 4-16:1):PC (1-18:0, 2-16:1) acyltransferase, mitochondrial membrane, EC 2.3.1.23
   monolysocardiolipin (2-18:1, 3-16:0, 4-16:1) + phosphatidylcholine (1-18:0, 2-16:1) <=> cardiolipin (1-16:1, 2-18:1, 3-16:0, 4-16:1) + 1-acylglycerophosphocholine (18:0)  (mitochondrial membrane)
   Genes: TAZ1

250. MLCL (2-18:1, 3-16:0, 4-16:1):PC (1-18:0, 2-18:1) acyltransferase, mitochondrial membrane, EC 2.3.1.23
   monolysocardiolipin (2-18:1, 3-16:0, 4-16:1) + phosphatidylcholine (1-18:0, 2-18:1) <=> 1-acylglycerophosphocholine (18:0) + cardiolipin (1-18:1, 2-18:1, 3-16:0, 4-16:1)  (mitochondrial membrane)
   Genes: TAZ1

251. MLCL (2-18:1, 3-16:1, 4-16:1):PC (1-18:0, 2-16:1) acyltransferase, mitochondrial membrane, EC 2.3.1.23
   monolysocardiolipin (2-18:1, 3-16:1, 4-16:1) + phosphatidylcholine (1-18:0, 2-16:1) <=> cardiolipin (1-16:1, 2-18:1, 3-16:1, 4-16:1) + 1-acylglycerophosphocholine (18:0)  (mitochondrial membrane)
   Genes: TAZ1

252. MLCL (2-18:1, 3-16:1, 4-16:1):PC (1-18:0, 2-18:1) acyltransferase, mitochondrial membrane, EC 2.3.1.23
   monolysocardiolipin (2-18:1, 3-16:1, 4-16:1) + phosphatidylcholine (1-18:0, 2-18:1) <=> 1-acylglycerophosphocholine (18:0) + cardiolipin (1-18:1, 2-18:1, 3-16:1, 4-16:1)  (mitochondrial membrane)
   Genes: TAZ1

253. MLCL (2-18:1, 3-18:0, 4-16:1):PC (1-18:0, 2-16:1) acyltransferase, mitochondrial membrane, EC 2.3.1.23
   monolysocardiolipin (2-18:1, 3-18:0, 4-16:1) + phosphatidylcholine (1-18:0, 2-16:1) <=> cardiolipin (1-16:1, 2-18:1, 3-18:0, 4-16:1) + 1-acylglycerophosphocholine (18:0)  (mitochondrial membrane)
   Genes: TAZ1

254. MLCL (2-18:1, 3-18:0, 4-16:1):PC (1-18:0, 2-18:1) acyltransferase, mitochondrial membrane, EC 2.3.1.23
   monolysocardiolipin (2-18:1, 3-18:0, 4-16:1) + phosphatidylcholine (1-18:0, 2-18:1) <=> 1-acylglycerophosphocholine (18:0) + cardiolipin (1-18:1, 2-18:1, 3-18:0, 4-16:1)  (mitochondrial membrane)
   Genes: TAZ1

255. MLCL (2-18:1, 3-18:1, 4-16:1):PC (1-18:0, 2-16:1) acyltransferase, mitochondrial membrane, EC 2.3.1.23
   monolysocardiolipin (2-18:1, 3-18:1, 4-16:1) + phosphatidylcholine (1-18:0, 2-16:1) <=> cardiolipin (1-16:1, 2-18:1, 3-18:1, 4-16:1) + 1-acylglycerophosphocholine (18:0)  (mitochondrial membrane)
   Genes: TAZ1

256. MLCL (2-18:1, 3-18:1, 4-16:1):PC (1-18:0, 2-18:1) acyltransferase, mitochondrial membrane, EC 2.3.1.23
   monolysocardiolipin (2-18:1, 3-18:1, 4-16:1) + phosphatidylcholine (1-18:0, 2-18:1) <=> 1-acylglycerophosphocholine (18:0) + cardiolipin (1-18:1, 2-18:1, 3-18:1, 4-16:1)  (mitochondrial membrane)
   Genes: TAZ1

257. MLCL (2-18:1, 3-16:0, 4-18:1):PC (1-18:0, 2-16:1) acyltransferase, mitochondrial membrane, EC 2.3.1.23
   monolysocardiolipin (2-18:1, 3-16:0, 4-18:1) + phosphatidylcholine (1-18:0, 2-16:1) <=> cardiolipin (1-16:1, 2-18:1, 3-16:0, 4-18:1) + 1-acylglycerophosphocholine (18:0)  (mitochondrial membrane)
   Genes: TAZ1

258. MLCL (2-18:1, 3-16:0, 4-18:1):PC (1-18:0, 2-18:1) acyltransferase, mitochondrial membrane, EC 2.3.1.23
   monolysocardiolipin (2-18:1, 3-16:0, 4-18:1) + phosphatidylcholine (1-18:0, 2-18:1) <=> 1-acylglycerophosphocholine (18:0) + cardiolipin (1-18:1, 2-18:1, 3-16:0, 4-18:1)  (mitochondrial membrane)
   Genes: TAZ1

259. MLCL (2-18:1, 3-16:1, 4-18:1):PC (1-18:0, 2-18:1) acyltransferase, mitochondrial membrane, EC 2.3.1.23
   monolysocardiolipin (2-18:1, 3-16:1, 4-18:1) + phosphatidylcholine (1-18:0, 2-18:1) <=> 1-acylglycerophosphocholine (18:0) + cardiolipin (1-18:1, 2-18:1, 3-16:1, 4-18:1)  (mitochondrial membrane)
   Genes: TAZ1

260. MLCL (1-16:0, 2-16:1, 4-16:1):PC (1-18:0, 2-16:1) acyltransferase, mitochondrial membrane, EC 2.3.1.23
   monolysocardiolipin (1-16:0, 2-16:1, 4-16:1) + phosphatidylcholine (1-18:0, 2-16:1) <=> cardiolipin (1-16:0, 2-16:1, 3-16:1, 4-16:1) + 1-acylglycerophosphocholine (18:0)  (mitochondrial membrane)
   Genes: TAZ1

261. MLCL (1-16:0, 2-16:1, 4-16:1):PC (1-18:0, 2-18:1) acyltransferase, mitochondrial membrane, EC 2.3.1.23
   monolysocardiolipin (1-16:0, 2-16:1, 4-16:1) + phosphatidylcholine (1-18:0, 2-18:1) <=> cardiolipin (1-16:0, 2-16:1, 3-18:1, 4-16:1) + 1-acylglycerophosphocholine (18:0)  (mitochondrial membrane)
   Genes: TAZ1

262. MLCL (1-16:0, 2-16:1, 4-18:1):PC (1-18:0, 2-16:1) acyltransferase, mitochondrial membrane, EC 2.3.1.23
   monolysocardiolipin (1-16:0, 2-16:1, 4-18:1) + phosphatidylcholine (1-18:0, 2-16:1) <=> cardiolipin (1-16:0, 2-16:1, 3-16:1, 4-18:1) + 1-acylglycerophosphocholine (18:0)  (mitochondrial membrane)
   Genes: TAZ1

263. MLCL (1-16:0, 2-16:1, 4-18:1):PC (1-18:0, 2-18:1) acyltransferase, mitochondrial membrane, EC 2.3.1.23
   monolysocardiolipin (1-16:0, 2-16:1, 4-18:1) + phosphatidylcholine (1-18:0, 2-18:1) <=> 1-acylglycerophosphocholine (18:0) + cardiolipin (1-16:0, 2-16:1, 3-18:1, 4-18:1)  (mitochondrial membrane)
   Genes: TAZ1

264. MLCL (1-16:1, 2-16:1, 4-16:1):PC (1-18:0, 2-16:1) acyltransferase, mitochondrial membrane, EC 2.3.1.23
   monolysocardiolipin (1-16:1, 2-16:1, 4-16:1) + phosphatidylcholine (1-18:0, 2-16:1) <=> cardiolipin (1-16:1, 2-16:1, 3-16:1, 4-16:1) + 1-acylglycerophosphocholine (18:0)  (mitochondrial membrane)
   Genes: TAZ1

265. MLCL (1-16:1, 2-16:1, 4-16:1):PC (1-18:0, 2-18:1) acyltransferase, mitochondrial membrane, EC 2.3.1.23
   monolysocardiolipin (1-16:1, 2-16:1, 4-16:1) + phosphatidylcholine (1-18:0, 2-18:1) <=> cardiolipin (1-16:1, 2-16:1, 3-18:1, 4-16:1) + 1-acylglycerophosphocholine (18:0)  (mitochondrial membrane)
   Genes: TAZ1

266. MLCL (1-16:1, 2-16:1, 4-18:1):PC (1-18:0, 2-16:1) acyltransferase, mitochondrial membrane, EC 2.3.1.23
   monolysocardiolipin (1-16:1, 2-16:1, 4-18:1) + phosphatidylcholine (1-18:0, 2-16:1) <=> cardiolipin (1-16:1, 2-16:1, 3-16:1, 4-18:1) + 1-acylglycerophosphocholine (18:0)  (mitochondrial membrane)
   Genes: TAZ1

267. MLCL (1-16:1, 2-16:1, 4-18:1):PC (1-18:0, 2-18:1) acyltransferase, mitochondrial membrane, EC 2.3.1.23
   monolysocardiolipin (1-16:1, 2-16:1, 4-18:1) + phosphatidylcholine (1-18:0, 2-18:1) <=> 1-acylglycerophosphocholine (18:0) + cardiolipin (1-16:1, 2-16:1, 3-18:1, 4-18:1)  (mitochondrial membrane)
   Genes: TAZ1

268. MLCL (1-18:0, 2-16:1, 4-16:1):PC (1-18:0, 2-16:1) acyltransferase, mitochondrial membrane, EC 2.3.1.23
   monolysocardiolipin (1-18:0, 2-16:1, 4-16:1) + phosphatidylcholine (1-18:0, 2-16:1) <=> cardiolipin (1-18:0, 2-16:1, 3-16:1, 4-16:1) + 1-acylglycerophosphocholine (18:0)  (mitochondrial membrane)
   Genes: TAZ1

269. MLCL (1-18:0, 2-16:1, 4-16:1):PC (1-18:0, 2-18:1) acyltransferase, mitochondrial membrane, EC 2.3.1.23
   monolysocardiolipin (1-18:0, 2-16:1, 4-16:1) + phosphatidylcholine (1-18:0, 2-18:1) <=> cardiolipin (1-18:0, 2-16:1, 3-18:1, 4-16:1) + 1-acylglycerophosphocholine (18:0)  (mitochondrial membrane)
   Genes: TAZ1

270. MLCL (1-18:0, 2-16:1, 4-18:1):PC (1-18:0, 2-16:1) acyltransferase, mitochondrial membrane, EC 2.3.1.23
   monolysocardiolipin (1-18:0, 2-16:1, 4-18:1) + phosphatidylcholine (1-18:0, 2-16:1) <=> cardiolipin (1-18:0, 2-16:1, 3-16:1, 4-18:1) + 1-acylglycerophosphocholine (18:0)  (mitochondrial membrane)
   Genes: TAZ1

271. MLCL (1-18:0, 2-16:1, 4-18:1):PC (1-18:0, 2-18:1) acyltransferase, mitochondrial membrane, EC 2.3.1.23
   monolysocardiolipin (1-18:0, 2-16:1, 4-18:1) + phosphatidylcholine (1-18:0, 2-18:1) <=> 1-acylglycerophosphocholine (18:0) + cardiolipin (1-18:0, 2-16:1, 3-18:1, 4-18:1)  (mitochondrial membrane)
   Genes: TAZ1

272. MLCL (1-18:1, 2-16:1, 4-16:1):PC (1-18:0, 2-16:1) acyltransferase, mitochondrial membrane, EC 2.3.1.23
   monolysocardiolipin (1-18:1, 2-16:1, 4-16:1) + phosphatidylcholine (1-18:0, 2-16:1) <=> cardiolipin (1-18:1, 2-16:1, 3-16:1, 4-16:1) + 1-acylglycerophosphocholine (18:0)  (mitochondrial membrane)
   Genes: TAZ1

273. MLCL (1-18:1, 2-16:1, 4-16:1):PC (1-18:0, 2-18:1) acyltransferase, mitochondrial membrane, EC 2.3.1.23
   monolysocardiolipin (1-18:1, 2-16:1, 4-16:1) + phosphatidylcholine (1-18:0, 2-18:1) <=> cardiolipin (1-18:1, 2-16:1, 3-18:1, 4-16:1) + 1-acylglycerophosphocholine (18:0)  (mitochondrial membrane)
   Genes: TAZ1

274. MLCL (1-18:1, 2-16:1, 4-18:1):PC (1-18:0, 2-16:1) acyltransferase, mitochondrial membrane, EC 2.3.1.23
   monolysocardiolipin (1-18:1, 2-16:1, 4-18:1) + phosphatidylcholine (1-18:0, 2-16:1) <=> cardiolipin (1-18:1, 2-16:1, 3-16:1, 4-18:1) + 1-acylglycerophosphocholine (18:0)  (mitochondrial membrane)
   Genes: TAZ1

275. MLCL (1-18:1, 2-16:1, 4-18:1):PC (1-18:0, 2-18:1) acyltransferase, mitochondrial membrane, EC 2.3.1.23
   monolysocardiolipin (1-18:1, 2-16:1, 4-18:1) + phosphatidylcholine (1-18:0, 2-18:1) <=> 1-acylglycerophosphocholine (18:0) + cardiolipin (1-18:1, 2-16:1, 3-18:1, 4-18:1)  (mitochondrial membrane)
   Genes: TAZ1

276. MLCL (1-16:0, 2-18:1, 4-16:1):PC (1-18:0, 2-16:1) acyltransferase, mitochondrial membrane, EC 2.3.1.23
   monolysocardiolipin (1-16:0, 2-18:1, 4-16:1) + phosphatidylcholine (1-18:0, 2-16:1) <=> cardiolipin (1-16:0, 2-18:1, 3-16:1, 4-16:1) + 1-acylglycerophosphocholine (18:0)  (mitochondrial membrane)
   Genes: TAZ1

277. MLCL (1-16:0, 2-18:1, 4-16:1):PC (1-18:0, 2-18:1) acyltransferase, mitochondrial membrane, EC 2.3.1.23
   monolysocardiolipin (1-16:0, 2-18:1, 4-16:1) + phosphatidylcholine (1-18:0, 2-18:1) <=> cardiolipin (1-16:0, 2-18:1, 3-18:1, 4-16:1) + 1-acylglycerophosphocholine (18:0)  (mitochondrial membrane)
   Genes: TAZ1

278. MLCL (1-16:0, 2-18:1, 4-18:1):PC (1-18:0, 2-16:1) acyltransferase, mitochondrial membrane, EC 2.3.1.23
   monolysocardiolipin (1-16:0, 2-18:1, 4-18:1) + phosphatidylcholine (1-18:0, 2-16:1) <=> cardiolipin (1-16:0, 2-18:1, 3-16:1, 4-18:1) + 1-acylglycerophosphocholine (18:0)  (mitochondrial membrane)
   Genes: TAZ1

279. MLCL (1-16:0, 2-18:1, 4-18:1):PC (1-18:0, 2-18:1) acyltransferase, mitochondrial membrane, EC 2.3.1.23
   monolysocardiolipin (1-16:0, 2-18:1, 4-18:1) + phosphatidylcholine (1-18:0, 2-18:1) <=> 1-acylglycerophosphocholine (18:0) + cardiolipin (1-16:0, 2-18:1, 3-18:1, 4-18:1)  (mitochondrial membrane)
   Genes: TAZ1

280. MLCL (1-16:1, 2-18:1, 4-16:1):PC (1-18:0, 2-16:1) acyltransferase, mitochondrial membrane, EC 2.3.1.23
   monolysocardiolipin (1-16:1, 2-18:1, 4-16:1) + phosphatidylcholine (1-18:0, 2-16:1) <=> cardiolipin (1-16:1, 2-18:1, 3-16:1, 4-16:1) + 1-acylglycerophosphocholine (18:0)  (mitochondrial membrane)
   Genes: TAZ1

281. MLCL (1-16:1, 2-18:1, 4-16:1):PC (1-18:0, 2-18:1) acyltransferase, mitochondrial membrane, EC 2.3.1.23
   monolysocardiolipin (1-16:1, 2-18:1, 4-16:1) + phosphatidylcholine (1-18:0, 2-18:1) <=> cardiolipin (1-16:1, 2-18:1, 3-18:1, 4-16:1) + 1-acylglycerophosphocholine (18:0)  (mitochondrial membrane)
   Genes: TAZ1

282. MLCL (1-16:1, 2-18:1, 4-18:1):PC (1-18:0, 2-16:1) acyltransferase, mitochondrial membrane, EC 2.3.1.23
   monolysocardiolipin (1-16:1, 2-18:1, 4-18:1) + phosphatidylcholine (1-18:0, 2-16:1) <=> cardiolipin (1-16:1, 2-18:1, 3-16:1, 4-18:1) + 1-acylglycerophosphocholine (18:0)  (mitochondrial membrane)
   Genes: TAZ1

283. MLCL (1-16:1, 2-18:1, 4-18:1):PC (1-18:0, 2-18:1) acyltransferase, mitochondrial membrane, EC 2.3.1.23
   monolysocardiolipin (1-16:1, 2-18:1, 4-18:1) + phosphatidylcholine (1-18:0, 2-18:1) <=> 1-acylglycerophosphocholine (18:0) + cardiolipin (1-16:1, 2-18:1, 3-18:1, 4-18:1)  (mitochondrial membrane)
   Genes: TAZ1

284. MLCL (1-16:1, 2-18:1, 4-18:1):PC (1-18:1, 2-18:1) acyltransferase, mitochondrial membrane, EC 2.3.1.23
   monolysocardiolipin (1-16:1, 2-18:1, 4-18:1) + phosphatidylcholine (1-18:1, 2-18:1) <=> 1-acylglycerophosphocholine (18:1) + cardiolipin (1-16:1, 2-18:1, 3-18:1, 4-18:1)  (mitochondrial membrane)
   Genes: TAZ1

285. MLCL (2-16:1, 3-16:0, 4-16:1):PC (1-18:1, 2-16:1) acyltransferase, mitochondrial membrane, EC 2.3.1.23
   monolysocardiolipin (2-16:1, 3-16:0, 4-16:1) + phosphatidylcholine (1-18:1, 2-16:1) <=> cardiolipin (1-16:1, 2-16:1, 3-16:0, 4-16:1) + 1-acylglycerophosphocholine (18:1)  (mitochondrial membrane)
   Genes: TAZ1

286. MLCL (2-16:1, 3-16:0, 4-16:1):PC (1-18:1, 2-18:1) acyltransferase, mitochondrial membrane, EC 2.3.1.23
   monolysocardiolipin (2-16:1, 3-16:0, 4-16:1) + phosphatidylcholine (1-18:1, 2-18:1) <=> cardiolipin (1-18:1, 2-16:1, 3-16:0, 4-16:1) + 1-acylglycerophosphocholine (18:1)  (mitochondrial membrane)
   Genes: TAZ1

287. MLCL (2-16:1, 3-16:1, 4-16:1):PC (1-18:1, 2-16:1) acyltransferase, mitochondrial membrane, EC 2.3.1.23
   monolysocardiolipin (2-16:1, 3-16:1, 4-16:1) + phosphatidylcholine (1-18:1, 2-16:1) <=> cardiolipin (1-16:1, 2-16:1, 3-16:1, 4-16:1) + 1-acylglycerophosphocholine (18:1)  (mitochondrial membrane)
   Genes: TAZ1

288. MLCL (2-16:1, 3-16:1, 4-16:1):PC (1-18:1, 2-18:1) acyltransferase, mitochondrial membrane, EC 2.3.1.23
   monolysocardiolipin (2-16:1, 3-16:1, 4-16:1) + phosphatidylcholine (1-18:1, 2-18:1) <=> cardiolipin (1-18:1, 2-16:1, 3-16:1, 4-16:1) + 1-acylglycerophosphocholine (18:1)  (mitochondrial membrane)
   Genes: TAZ1

289. MLCL (2-16:1, 3-18:0, 4-16:1):PC (1-18:1, 2-16:1) acyltransferase, mitochondrial membrane, EC 2.3.1.23
   monolysocardiolipin (2-16:1, 3-18:0, 4-16:1) + phosphatidylcholine (1-18:1, 2-16:1) <=> cardiolipin (1-16:1, 2-16:1, 3-18:0, 4-16:1) + 1-acylglycerophosphocholine (18:1)  (mitochondrial membrane)
   Genes: TAZ1

290. MLCL (2-16:1, 3-18:0, 4-16:1):PC (1-18:1, 2-18:1) acyltransferase, mitochondrial membrane, EC 2.3.1.23
   monolysocardiolipin (2-16:1, 3-18:0, 4-16:1) + phosphatidylcholine (1-18:1, 2-18:1) <=> cardiolipin (1-18:1, 2-16:1, 3-18:0, 4-16:1) + 1-acylglycerophosphocholine (18:1)  (mitochondrial membrane)
   Genes: TAZ1

291. MLCL (2-16:1, 3-18:1, 4-16:1):PC (1-18:1, 2-16:1) acyltransferase, mitochondrial membrane, EC 2.3.1.23
   monolysocardiolipin (2-16:1, 3-18:1, 4-16:1) + phosphatidylcholine (1-18:1, 2-16:1) <=> cardiolipin (1-16:1, 2-16:1, 3-18:1, 4-16:1) + 1-acylglycerophosphocholine (18:1)  (mitochondrial membrane)
   Genes: TAZ1

292. MLCL (2-16:1, 3-18:1, 4-16:1):PC (1-18:1, 2-18:1) acyltransferase, mitochondrial membrane, EC 2.3.1.23
   monolysocardiolipin (2-16:1, 3-18:1, 4-16:1) + phosphatidylcholine (1-18:1, 2-18:1) <=> cardiolipin (1-18:1, 2-16:1, 3-18:1, 4-16:1) + 1-acylglycerophosphocholine (18:1)  (mitochondrial membrane)
   Genes: TAZ1

293. MLCL (2-16:1, 3-16:0, 4-18:1):PC (1-18:1, 2-16:1) acyltransferase, mitochondrial membrane, EC 2.3.1.23
   monolysocardiolipin (2-16:1, 3-16:0, 4-18:1) + phosphatidylcholine (1-18:1, 2-16:1) <=> cardiolipin (1-16:1, 2-16:1, 3-16:0, 4-18:1) + 1-acylglycerophosphocholine (18:1)  (mitochondrial membrane)
   Genes: TAZ1

294. MLCL (2-16:1, 3-16:0, 4-18:1):PC (1-18:1, 2-18:1) acyltransferase, mitochondrial membrane, EC 2.3.1.23
   monolysocardiolipin (2-16:1, 3-16:0, 4-18:1) + phosphatidylcholine (1-18:1, 2-18:1) <=> cardiolipin (1-18:1, 2-16:1, 3-16:0, 4-18:1) + 1-acylglycerophosphocholine (18:1)  (mitochondrial membrane)
   Genes: TAZ1

295. MLCL (2-16:1, 3-16:1, 4-18:1):PC (1-18:1, 2-16:1) acyltransferase, mitochondrial membrane, EC 2.3.1.23
   monolysocardiolipin (2-16:1, 3-16:1, 4-18:1) + phosphatidylcholine (1-18:1, 2-16:1) <=> cardiolipin (1-16:1, 2-16:1, 3-16:1, 4-18:1) + 1-acylglycerophosphocholine (18:1)  (mitochondrial membrane)
   Genes: TAZ1

296. MLCL (2-16:1, 3-16:1, 4-18:1):PC (1-18:1, 2-18:1) acyltransferase, mitochondrial membrane, EC 2.3.1.23
   monolysocardiolipin (2-16:1, 3-16:1, 4-18:1) + phosphatidylcholine (1-18:1, 2-18:1) <=> cardiolipin (1-18:1, 2-16:1, 3-16:1, 4-18:1) + 1-acylglycerophosphocholine (18:1)  (mitochondrial membrane)
   Genes: TAZ1

297. MLCL (2-18:1, 3-16:0, 4-16:1):PC (1-18:1, 2-16:1) acyltransferase, mitochondrial membrane, EC 2.3.1.23
   monolysocardiolipin (2-18:1, 3-16:0, 4-16:1) + phosphatidylcholine (1-18:1, 2-16:1) <=> cardiolipin (1-16:1, 2-18:1, 3-16:0, 4-16:1) + 1-acylglycerophosphocholine (18:1)  (mitochondrial membrane)
   Genes: TAZ1

298. MLCL (2-18:1, 3-16:0, 4-16:1):PC (1-18:1, 2-18:1) acyltransferase, mitochondrial membrane, EC 2.3.1.23
   monolysocardiolipin (2-18:1, 3-16:0, 4-16:1) + phosphatidylcholine (1-18:1, 2-18:1) <=> 1-acylglycerophosphocholine (18:1) + cardiolipin (1-18:1, 2-18:1, 3-16:0, 4-16:1)  (mitochondrial membrane)
   Genes: TAZ1

299. MLCL (2-18:1, 3-16:1, 4-16:1):PC (1-18:1, 2-16:1) acyltransferase, mitochondrial membrane, EC 2.3.1.23
   monolysocardiolipin (2-18:1, 3-16:1, 4-16:1) + phosphatidylcholine (1-18:1, 2-16:1) <=> cardiolipin (1-16:1, 2-18:1, 3-16:1, 4-16:1) + 1-acylglycerophosphocholine (18:1)  (mitochondrial membrane)
   Genes: TAZ1

300. MLCL (2-18:1, 3-16:1, 4-16:1):PC (1-18:1, 2-18:1) acyltransferase, mitochondrial membrane, EC 2.3.1.23
   monolysocardiolipin (2-18:1, 3-16:1, 4-16:1) + phosphatidylcholine (1-18:1, 2-18:1) <=> 1-acylglycerophosphocholine (18:1) + cardiolipin (1-18:1, 2-18:1, 3-16:1, 4-16:1)  (mitochondrial membrane)
   Genes: TAZ1

301. MLCL (2-18:1, 3-18:0, 4-16:1):PC (1-18:1, 2-16:1) acyltransferase, mitochondrial membrane, EC 2.3.1.23
   monolysocardiolipin (2-18:1, 3-18:0, 4-16:1) + phosphatidylcholine (1-18:1, 2-16:1) <=> cardiolipin (1-16:1, 2-18:1, 3-18:0, 4-16:1) + 1-acylglycerophosphocholine (18:1)  (mitochondrial membrane)
   Genes: TAZ1

302. MLCL (2-18:1, 3-18:0, 4-16:1):PC (1-18:1, 2-18:1) acyltransferase, mitochondrial membrane, EC 2.3.1.23
   monolysocardiolipin (2-18:1, 3-18:0, 4-16:1) + phosphatidylcholine (1-18:1, 2-18:1) <=> 1-acylglycerophosphocholine (18:1) + cardiolipin (1-18:1, 2-18:1, 3-18:0, 4-16:1)  (mitochondrial membrane)
   Genes: TAZ1

303. MLCL (2-18:1, 3-18:1, 4-16:1):PC (1-18:1, 2-16:1) acyltransferase, mitochondrial membrane, EC 2.3.1.23
   monolysocardiolipin (2-18:1, 3-18:1, 4-16:1) + phosphatidylcholine (1-18:1, 2-16:1) <=> cardiolipin (1-16:1, 2-18:1, 3-18:1, 4-16:1) + 1-acylglycerophosphocholine (18:1)  (mitochondrial membrane)
   Genes: TAZ1

304. MLCL (2-18:1, 3-18:1, 4-16:1):PC (1-18:1, 2-18:1) acyltransferase, mitochondrial membrane, EC 2.3.1.23
   monolysocardiolipin (2-18:1, 3-18:1, 4-16:1) + phosphatidylcholine (1-18:1, 2-18:1) <=> 1-acylglycerophosphocholine (18:1) + cardiolipin (1-18:1, 2-18:1, 3-18:1, 4-16:1)  (mitochondrial membrane)
   Genes: TAZ1

305. MLCL (2-18:1, 3-16:0, 4-18:1):PC (1-18:1, 2-16:1) acyltransferase, mitochondrial membrane, EC 2.3.1.23
   monolysocardiolipin (2-18:1, 3-16:0, 4-18:1) + phosphatidylcholine (1-18:1, 2-16:1) <=> cardiolipin (1-16:1, 2-18:1, 3-16:0, 4-18:1) + 1-acylglycerophosphocholine (18:1)  (mitochondrial membrane)
   Genes: TAZ1

306. MLCL (2-18:1, 3-16:0, 4-18:1):PC (1-18:1, 2-18:1) acyltransferase, mitochondrial membrane, EC 2.3.1.23
   monolysocardiolipin (2-18:1, 3-16:0, 4-18:1) + phosphatidylcholine (1-18:1, 2-18:1) <=> 1-acylglycerophosphocholine (18:1) + cardiolipin (1-18:1, 2-18:1, 3-16:0, 4-18:1)  (mitochondrial membrane)
   Genes: TAZ1

307. MLCL (2-18:1, 3-16:1, 4-18:1):PC (1-18:1, 2-16:1) acyltransferase, mitochondrial membrane, EC 2.3.1.23
   monolysocardiolipin (2-18:1, 3-16:1, 4-18:1) + phosphatidylcholine (1-18:1, 2-16:1) <=> cardiolipin (1-16:1, 2-18:1, 3-16:1, 4-18:1) + 1-acylglycerophosphocholine (18:1)  (mitochondrial membrane)
   Genes: TAZ1

308. MLCL (2-18:1, 3-16:1, 4-18:1):PC (1-18:1, 2-18:1) acyltransferase, mitochondrial membrane, EC 2.3.1.23
   monolysocardiolipin (2-18:1, 3-16:1, 4-18:1) + phosphatidylcholine (1-18:1, 2-18:1) <=> 1-acylglycerophosphocholine (18:1) + cardiolipin (1-18:1, 2-18:1, 3-16:1, 4-18:1)  (mitochondrial membrane)
   Genes: TAZ1

309. MLCL (1-16:0, 2-16:1, 4-16:1):PC (1-18:1, 2-16:1) acyltransferase, mitochondrial membrane, EC 2.3.1.23
   monolysocardiolipin (1-16:0, 2-16:1, 4-16:1) + phosphatidylcholine (1-18:1, 2-16:1) <=> cardiolipin (1-16:0, 2-16:1, 3-16:1, 4-16:1) + 1-acylglycerophosphocholine (18:1)  (mitochondrial membrane)
   Genes: TAZ1

310. MLCL (1-16:0, 2-16:1, 4-16:1):PC (1-18:1, 2-18:1) acyltransferase, mitochondrial membrane, EC 2.3.1.23
   monolysocardiolipin (1-16:0, 2-16:1, 4-16:1) + phosphatidylcholine (1-18:1, 2-18:1) <=> cardiolipin (1-16:0, 2-16:1, 3-18:1, 4-16:1) + 1-acylglycerophosphocholine (18:1)  (mitochondrial membrane)
   Genes: TAZ1

311. MLCL (1-16:0, 2-16:1, 4-18:1):PC (1-18:1, 2-16:1) acyltransferase, mitochondrial membrane, EC 2.3.1.23
   monolysocardiolipin (1-16:0, 2-16:1, 4-18:1) + phosphatidylcholine (1-18:1, 2-16:1) <=> cardiolipin (1-16:0, 2-16:1, 3-16:1, 4-18:1) + 1-acylglycerophosphocholine (18:1)  (mitochondrial membrane)
   Genes: TAZ1

312. MLCL (1-16:0, 2-16:1, 4-18:1):PC (1-18:1, 2-18:1) acyltransferase, mitochondrial membrane, EC 2.3.1.23
   monolysocardiolipin (1-16:0, 2-16:1, 4-18:1) + phosphatidylcholine (1-18:1, 2-18:1) <=> 1-acylglycerophosphocholine (18:1) + cardiolipin (1-16:0, 2-16:1, 3-18:1, 4-18:1)  (mitochondrial membrane)
   Genes: TAZ1

313. MLCL (1-16:1, 2-16:1, 4-16:1):PC (1-18:1, 2-16:1) acyltransferase, mitochondrial membrane, EC 2.3.1.23
   monolysocardiolipin (1-16:1, 2-16:1, 4-16:1) + phosphatidylcholine (1-18:1, 2-16:1) <=> cardiolipin (1-16:1, 2-16:1, 3-16:1, 4-16:1) + 1-acylglycerophosphocholine (18:1)  (mitochondrial membrane)
   Genes: TAZ1

314. MLCL (1-16:1, 2-16:1, 4-16:1):PC (1-18:1, 2-18:1) acyltransferase, mitochondrial membrane, EC 2.3.1.23
   monolysocardiolipin (1-16:1, 2-16:1, 4-16:1) + phosphatidylcholine (1-18:1, 2-18:1) <=> cardiolipin (1-16:1, 2-16:1, 3-18:1, 4-16:1) + 1-acylglycerophosphocholine (18:1)  (mitochondrial membrane)
   Genes: TAZ1

315. MLCL (1-16:1, 2-16:1, 4-18:1):PC (1-18:1, 2-16:1) acyltransferase, mitochondrial membrane, EC 2.3.1.23
   monolysocardiolipin (1-16:1, 2-16:1, 4-18:1) + phosphatidylcholine (1-18:1, 2-16:1) <=> cardiolipin (1-16:1, 2-16:1, 3-16:1, 4-18:1) + 1-acylglycerophosphocholine (18:1)  (mitochondrial membrane)
   Genes: TAZ1

316. MLCL (1-16:1, 2-16:1, 4-18:1):PC (1-18:1, 2-18:1) acyltransferase, mitochondrial membrane, EC 2.3.1.23
   monolysocardiolipin (1-16:1, 2-16:1, 4-18:1) + phosphatidylcholine (1-18:1, 2-18:1) <=> 1-acylglycerophosphocholine (18:1) + cardiolipin (1-16:1, 2-16:1, 3-18:1, 4-18:1)  (mitochondrial membrane)
   Genes: TAZ1

317. MLCL (1-18:0, 2-16:1, 4-16:1):PC (1-18:1, 2-16:1) acyltransferase, mitochondrial membrane, EC 2.3.1.23
   monolysocardiolipin (1-18:0, 2-16:1, 4-16:1) + phosphatidylcholine (1-18:1, 2-16:1) <=> cardiolipin (1-18:0, 2-16:1, 3-16:1, 4-16:1) + 1-acylglycerophosphocholine (18:1)  (mitochondrial membrane)
   Genes: TAZ1

318. MLCL (1-18:0, 2-16:1, 4-16:1):PC (1-18:1, 2-18:1) acyltransferase, mitochondrial membrane, EC 2.3.1.23
   monolysocardiolipin (1-18:0, 2-16:1, 4-16:1) + phosphatidylcholine (1-18:1, 2-18:1) <=> cardiolipin (1-18:0, 2-16:1, 3-18:1, 4-16:1) + 1-acylglycerophosphocholine (18:1)  (mitochondrial membrane)
   Genes: TAZ1

319. MLCL (1-18:0, 2-16:1, 4-18:1):PC (1-18:1, 2-16:1) acyltransferase, mitochondrial membrane, EC 2.3.1.23
   monolysocardiolipin (1-18:0, 2-16:1, 4-18:1) + phosphatidylcholine (1-18:1, 2-16:1) <=> cardiolipin (1-18:0, 2-16:1, 3-16:1, 4-18:1) + 1-acylglycerophosphocholine (18:1)  (mitochondrial membrane)
   Genes: TAZ1

320. MLCL (1-18:0, 2-16:1, 4-18:1):PC (1-18:1, 2-18:1) acyltransferase, mitochondrial membrane, EC 2.3.1.23
   monolysocardiolipin (1-18:0, 2-16:1, 4-18:1) + phosphatidylcholine (1-18:1, 2-18:1) <=> 1-acylglycerophosphocholine (18:1) + cardiolipin (1-18:0, 2-16:1, 3-18:1, 4-18:1)  (mitochondrial membrane)
   Genes: TAZ1

321. MLCL (1-18:1, 2-16:1, 4-16:1):PC (1-18:1, 2-16:1) acyltransferase, mitochondrial membrane, EC 2.3.1.23
   monolysocardiolipin (1-18:1, 2-16:1, 4-16:1) + phosphatidylcholine (1-18:1, 2-16:1) <=> cardiolipin (1-18:1, 2-16:1, 3-16:1, 4-16:1) + 1-acylglycerophosphocholine (18:1)  (mitochondrial membrane)
   Genes: TAZ1

322. MLCL (1-18:1, 2-16:1, 4-16:1):PC (1-18:1, 2-18:1) acyltransferase, mitochondrial membrane, EC 2.3.1.23
   monolysocardiolipin (1-18:1, 2-16:1, 4-16:1) + phosphatidylcholine (1-18:1, 2-18:1) <=> cardiolipin (1-18:1, 2-16:1, 3-18:1, 4-16:1) + 1-acylglycerophosphocholine (18:1)  (mitochondrial membrane)
   Genes: TAZ1

323. MLCL (1-18:1, 2-16:1, 4-18:1):PC (1-18:1, 2-16:1) acyltransferase, mitochondrial membrane, EC 2.3.1.23
   monolysocardiolipin (1-18:1, 2-16:1, 4-18:1) + phosphatidylcholine (1-18:1, 2-16:1) <=> cardiolipin (1-18:1, 2-16:1, 3-16:1, 4-18:1) + 1-acylglycerophosphocholine (18:1)  (mitochondrial membrane)
   Genes: TAZ1

324. MLCL (1-18:1, 2-16:1, 4-18:1):PC (1-18:1, 2-18:1) acyltransferase, mitochondrial membrane, EC 2.3.1.23
   monolysocardiolipin (1-18:1, 2-16:1, 4-18:1) + phosphatidylcholine (1-18:1, 2-18:1) <=> 1-acylglycerophosphocholine (18:1) + cardiolipin (1-18:1, 2-16:1, 3-18:1, 4-18:1)  (mitochondrial membrane)
   Genes: TAZ1

325. MLCL (1-16:0, 2-18:1, 4-16:1):PC (1-18:1, 2-16:1) acyltransferase, mitochondrial membrane, EC 2.3.1.23
   monolysocardiolipin (1-16:0, 2-18:1, 4-16:1) + phosphatidylcholine (1-18:1, 2-16:1) <=> cardiolipin (1-16:0, 2-18:1, 3-16:1, 4-16:1) + 1-acylglycerophosphocholine (18:1)  (mitochondrial membrane)
   Genes: TAZ1

Subsystem: Glycerophospholipid metabolism